adenine and adenosine salvage V in an organism or community that the file does not name
Subsystem of MGYG000311145.gff (ParkinsonLab/ChickenGIT_modeling), a genome-scale metabolic model of an organism or community that the file does not name. It holds 11 reactions and 1 gene.

1. Adenosine:phosphate alpha-D-ribosyltransferase (rxn01138_c0), EC 2.4.2.1
   Phosphate + Adenosine <=> Adenine + Ribose 1-phosphate  (cytosol)
   Genes: MGYG000311145_25_3943_4599

2. Deoxyadenosine:orthophosphate ribosyltransferase (rxn01859_c0), EC 2.4.2.1
   Phosphate + Deoxyadenosine <=> Adenine + deoxyribose-1-phosphate  (cytosol)
   Genes: MGYG000311145_25_3943_4599

3. Deoxyguanosine:orthophosphate ribosyltransferase (rxn01446_c0), EC 2.4.2.1
   Phosphate + Deoxyguanosine <=> Guanine + deoxyribose-1-phosphate  (cytosol)
   Genes: MGYG000311145_25_3943_4599

4. guanosine:phosphate alpha-D-ribosyltransferase (rxn01548_c0), EC 2.4.2.1
   Phosphate + Guanosine <=> Ribose 1-phosphate + Guanine  (cytosol)
   Genes: MGYG000311145_25_3943_4599

5. inosine:phosphate alpha-D-ribosyltransferase (rxn01358_c0), EC 2.4.2.1
   Phosphate + Inosine <=> Ribose 1-phosphate + HYXN  (cytosol)
   Genes: MGYG000311145_25_3943_4599

6. Deoxyinosine:orthophosphate ribosyltransferase (rxn01985_c0), EC 2.4.2.1
   Phosphate + Deoxyinosine <=> HYXN + deoxyribose-1-phosphate  (cytosol)
   Genes: MGYG000311145_25_3943_4599

7. deoxyuridine:orthophosphate 2-deoxy-D-ribosyltransferase (rxn01799_c0), EC 2.4.2.1
   Phosphate + Deoxyuridine <=> Uracil + deoxyribose-1-phosphate  (cytosol)
   Genes: MGYG000311145_25_3943_4599

8. purine-nucleoside:phosphate ribosyltransferase (rxn01684_c0), EC 2.4.2.1
   Phosphate + Nebularine <=> Ribose 1-phosphate + Purine  (cytosol)
   Genes: MGYG000311145_25_3943_4599

9. N-Ribosylnicotinamide:orthophosphate ribosyltransferase (rxn01646_c0), EC 2.4.2.1
   Phosphate + N-Ribosylnicotinamide => H+ + Ribose 1-phosphate + Nicotinamide  (cytosol)
   Genes: MGYG000311145_25_3943_4599

10. Nicotinate D-ribonucleoside:orthophosphate ribosyltransferase (rxn01647_c0), EC 2.4.2.1
   Phosphate + Nicotinate D-ribonucleoside => H+ + Ribose 1-phosphate + Niacin  (cytosol)
   Genes: MGYG000311145_25_3943_4599

11. Xanthosine:orthophosphate ribosyltransferase (rxn01649_c0), EC 2.4.2.1
   Phosphate + Xanthosine => Ribose 1-phosphate + XAN  (cytosol)
   Genes: MGYG000311145_25_3943_4599